Alternate Carbon Metabolism in Bacteroides thetaiotaomicron
Subsystem of M_Bacteroides_thetaiotaomicron_VPI_5482 (IdunBurgos/SteadierCom-Case-Studies), a genome-scale metabolic model of Bacteroides thetaiotaomicron. It holds 55 reactions and 98 genes.
The model file names no subsystems; reactions are grouped by the subsystem or pathway that their identifiers have in BiGG, VMH, KEGG or MetaCyc, so a group may be only a fragment of its pathway.

1. arabinose-5-phosphate isomerase (A5PISO), EC 5.3.1.13
   D-ribulose 5-phosphate(2-) <=> D-Arabinose 5-phosphate  (cytoplasm)
   Genes: 6666666.58896.peg.3536
   MetaNetX MNXR300

2. adenosine hydrolase (ADNUC), EC 3.2.2.8
   Adenosine + Water => Adenine + D-ribose  (cytoplasm)
   Genes: 6666666.58896.peg.2999
   MetaNetX MNXR68287

3. Ribokinase (RBK), EC 2.7.1.15
   ATP + D-ribose => ADP + proton + alpha-D-Ribose 5-phosphate  (cytoplasm)
   Genes: 6666666.58896.peg.3819 or 6666666.58896.peg.2990 or 6666666.58896.peg.2995 or 6666666.58896.peg.2994
   MetaNetX MNXR103431

4. N-Acetylglucosamine-6-Phosphate Deacetylase (AGDC), EC 3.5.1.25
   N-acetyl-D-glucosamine 6-phosphate(2-) + Water => Acetate + D-Glucosamine 6-phosphate  (cytoplasm)
   Genes: 6666666.58896.peg.3831 or 6666666.58896.peg.711 or 6666666.58896.peg.712
   Rhea 22939; KEGG R02059; MetaNetX MNXR95528

5. Glucosamine-6-Phosphate Deaminase (G6PDA), EC 3.5.99.6
   D-Glucosamine 6-phosphate + Water => D-Fructose 6-phosphate + Ammonium  (cytoplasm)
   Genes: 6666666.58896.peg.3844 or 6666666.58896.peg.4401 or 6666666.58896.peg.3830 or 6666666.58896.peg.276
   Rhea 12175; KEGG R00765; MetaNetX MNXR99905

6. Mannose-6-Phosphate Isomerase (MAN6PI), EC 5.3.1.8
   D-Mannose 6-phosphate <=> D-Fructose 6-phosphate  (cytoplasm)
   Genes: 6666666.58896.peg.394
   KEGG R01819; MetaNetX MNXR101382

7. alcohol dehydrogenase (glycerol) (ALCD19), EC 1.1.1.1
   D-Glyceraldehyde + proton + Nicotinamide adenine dinucleotide - reduced <=> Glycerol + Nicotinamide adenine dinucleotide  (cytoplasm)
   Genes: 6666666.58896.peg.4716 or 6666666.58896.peg.3861
   MetaNetX MNXR68334

8. altronate hydrolase (ALTRH), EC 4.2.1.7
   D-Altronate => 2-Dehydro-3-deoxy-D-gluconate + Water  (cytoplasm)
   Genes: 6666666.58896.peg.509
   MetaNetX MNXR686

9. 2-dehydro-3-deoxygluconokinase (DDGLK), EC 2.7.1.178, 2.7.1.45
   2-Dehydro-3-deoxy-D-gluconate + ATP => 2-Dehydro-3-deoxy-D-gluconate 6-phosphate + ADP + proton  (cytoplasm)
   Genes: 6666666.58896.peg.511

10. L-arabinose isomerase (ARAI), EC 5.3.1.4
   L-arabinose <=> L-Ribulose  (cytoplasm)
   Genes: 6666666.58896.peg.373
   MetaNetX MNXR5440

11. L-ribulokinase (L-ribulose) (RBK_L1), EC 2.7.1.16
   ATP + L-Ribulose => ADP + proton + L-Ribulose 5-phosphate  (cytoplasm)
   Genes: 6666666.58896.peg.371
   MetaNetX MNXR5448

12. L-ribulose-phosphate 4-epimerase (RBP4E), EC 5.1.3.4
   L-Ribulose 5-phosphate <=> D-xylulose 5-phosphate(2-)  (cytoplasm)
   Genes: 6666666.58896.peg.375
   MetaNetX MNXR4588

13. Deoxyribokinase (DRBK), EC 2.7.1.15
   ATP + 2-deoxy-D-ribose => 2-deoxy-D-ribose 5-phosphate(2-) + ADP + proton  (cytoplasm)
   Genes: 6666666.58896.peg.3819 or 6666666.58896.peg.2990 or 6666666.58896.peg.2995 or 6666666.58896.peg.2994
   Rhea 30874; KEGG R02750; MetaNetX MNXR97781

14. L-fucose isomerase (FCI), EC 5.3.1.25
   L-fucose <=> L-fuculose  (cytoplasm)
   Genes: 6666666.58896.peg.1353
   MetaNetX MNXR2192

15. L-fuculokinase (FCLK), EC 2.7.1.51
   ATP + L-fuculose => ADP + L-Fuculose 1-phosphate + proton  (cytoplasm)
   Genes: 6666666.58896.peg.1355
   MetaNetX MNXR2193

16. L-fuculose 1-phosphate aldolase (FCLPA), EC 4.1.2.17
   L-Fuculose 1-phosphate <=> Dihydroxyacetone phosphate + (S)-lactaldehyde  (cytoplasm)
   Genes: 6666666.58896.peg.1354
   MetaNetX MNXR82812

17. Alkaline Phosphatase (ALKP), EC 3.1.3.1
   Dihydroxyacetone phosphate + Water => glycerone + hydrogenphosphate  (cytoplasm)
   Genes: 6666666.58896.peg.3955 or 6666666.58896.peg.34 or 6666666.58896.peg.4652
   MetaNetX MNXR662

18. Rhamnulose-1-phosphate aldolase (RMPA), EC 4.1.2.19
   L-Rhamnulose 1-phosphate <=> Dihydroxyacetone phosphate + (S)-lactaldehyde  (cytoplasm)
   Genes: 6666666.58896.peg.4016
   MetaNetX MNXR84117

19. Tagatose-bisphosphate aldolase (TGBPA), EC 4.1.2.40
   D-Tagatose 1,6-biphosphate <=> Dihydroxyacetone phosphate + Glyceraldehyde 3-phosphate  (cytoplasm)
   MetaNetX MNXR51075

20. lacaldehyde reductase (S-propane-1,2-diol forming) (LCARS), EC 1.1.1.77
   proton + (S)-lactaldehyde + Nicotinamide adenine dinucleotide - reduced <=> (S)-propane-1,2-diol + Nicotinamide adenine dinucleotide  (cytoplasm)
   Genes: 6666666.58896.peg.4017
   Rhea 15936; KEGG R02258; MetaNetX MNXR95714

21. fructose-1-phosphate kinase (FRUK), EC 2.7.1.56
   ATP + D-Fructose 1-phosphate => ADP + D-Fructose 1,6-bisphosphate + proton  (cytoplasm)
   MetaNetX MNXR2301

22. glycerol-3-phosphate dehydrogenase (NADP) (G3PD2), EC 1.1.1.94
   Glycerol 3-phosphate + Nicotinamide adenine dinucleotide phosphate => Dihydroxyacetone phosphate + proton + Nicotinamide adenine dinucleotide phosphate - reduced  (cytoplasm)
   Genes: 6666666.58896.peg.2281
   Rhea 11099; KEGG R00844; MetaNetX MNXR99877

23. a-galactosidase (melibiose) (GALS3), EC 3.2.1.22
   Water + Melibiose => D-Galactose + D-glucose  (cytoplasm)
   Genes: 6666666.58896.peg.3346 or 6666666.58896.peg.3276 or 6666666.58896.peg.3645 or 6666666.58896.peg.3348 or 6666666.58896.peg.3046
   MetaNetX MNXR93706

24. xylose isomerase (XYLI2), EC 5.3.1.5
   D-glucose <=> D-Fructose  (cytoplasm)
   Genes: 6666666.58896.peg.839
   MetaNetX MNXR93649

25. Hexokinase (D-Fructose:ATP) (HEX7), EC 2.7.1.1, 2.7.1.4
   ATP + D-Fructose => ADP + D-Fructose 6-phosphate + proton  (cytoplasm)
   KEGG R00867; MetaNetX MNXR100614

26. glucuronate isomerase (D-glucuronate) (GUI1), EC 5.3.1.12
   D-glucuronate <=> D-Fructuronate  (cytoplasm)
   Genes: 6666666.58896.peg.870
   MetaNetX MNXR2849

27. Mannonate oxidoreductase (MANAO), EC 1.1.1.57
   D-Mannonate + Nicotinamide adenine dinucleotide <=> D-Fructuronate + proton + Nicotinamide adenine dinucleotide - reduced  (cytoplasm)
   Genes: 6666666.58896.peg.1527 or 6666666.58896.peg.142
   MetaNetX MNXR3421

28. glucuronate isomerase (D-galacturonate) (GUI2), EC 5.3.1.12
   D-Galacturonate <=> D-Tagaturonate  (cytoplasm)
   Genes: 6666666.58896.peg.870
   MetaNetX MNXR84894

29. tagaturonate reductase (TAGURr), EC 1.1.1.58
   D-Altronate + Nicotinamide adenine dinucleotide <=> proton + Nicotinamide adenine dinucleotide - reduced + D-Tagaturonate  (cytoplasm)
   Genes: 6666666.58896.peg.872
   MetaNetX MNXR4977

30. Hexokinase (D-Mannose:ATP) (HEX4), EC 2.7.1.1, 2.7.1.7
   ATP + D-Mannose => ADP + proton + D-Mannose 6-phosphate  (cytoplasm)
   Rhea 11031; KEGG R01326; MetaNetX MNXR95795

31. b-galactosidase (LACZ), EC 3.2.1.23
   Water + Lactose => D-Galactose + D-glucose  (cytoplasm)
   Genes: 6666666.58896.peg.3752 or 6666666.58896.peg.4988 or 6666666.58896.peg.2355 or 6666666.58896.peg.2269 or 6666666.58896.peg.4461 or 6666666.58896.peg.4411 or 6666666.58896.peg.3117 or 6666666.58896.peg.3397 or 6666666.58896.peg.1044 or 6666666.58896.peg.2354 or 6666666.58896.peg.1035 or 6666666.58896.peg.3167 or 6666666.58896.peg.3520 or 6666666.58896.peg.483 or 6666666.58896.peg.1733 or 6666666.58896.peg.2867 or 6666666.58896.peg.4434 or 6666666.58896.peg.3570 or 6666666.58896.peg.3933 or 6666666.58896.peg.4439 or 6666666.58896.peg.4319 or 6666666.58896.peg.3521 or 6666666.58896.peg.4430 or 6666666.58896.peg.4526 or 6666666.58896.peg.4428 or 6666666.58896.peg.1734 or 6666666.58896.peg.3304 or 6666666.58896.peg.308 or 6666666.58896.peg.4971 or 6666666.58896.peg.1045 or 6666666.58896.peg.1049 or 6666666.58896.peg.3328 or 6666666.58896.peg.3899 or 6666666.58896.peg.798
   MetaNetX MNXR93705

32. Maltodextrin Glucosidase (Maltotriose) (MLTG1), EC 3.2.1.20
   Water + maltotriose => D-glucose + Maltose  (cytoplasm)
   MetaNetX MNXR101619

33. Amylomaltase (maltotriose) (AMALT1), EC 2.4.1.25
   Maltose + maltotriose => D-glucose + Maltotetraose  (cytoplasm)
   Genes: 6666666.58896.peg.2307
   MetaNetX MNXR94163

34. Amylomaltase (maltotetraose) (AMALT2), EC 2.4.1.25
   Maltose + Maltotetraose => D-glucose + maltopentaose  (cytoplasm)
   Genes: 6666666.58896.peg.2307
   MetaNetX MNXR94164

35. Amylomaltase (maltopentaose) (AMALT3), EC 2.4.1.25
   Maltose + maltopentaose => D-glucose + Maltohexaose  (cytoplasm)
   Genes: 6666666.58896.peg.2307
   MetaNetX MNXR94165

36. Amylomaltase (maltohexaose) (AMALT4), EC 2.4.1.25
   Maltose + Maltohexaose => D-glucose + maltoheptaose  (cytoplasm)
   Genes: 6666666.58896.peg.2307
   MetaNetX MNXR94166

37. maltose O-acetyltransferase (MALTATr), EC 2.3.1.79
   Acetyl-CoA + Maltose <=> Acetyl-maltose + Coenzyme A  (cytoplasm)
   Genes: 6666666.58896.peg.4123
   MetaNetX MNXR3392

38. methylmalonyl-CoA epimerase (MME), EC 5.1.99.1
   (R)-methylmalonyl-CoA(5-) <=> (S)-methylmalonyl-CoA(5-)  (cytoplasm)
   Genes: 6666666.58896.peg.1797
   MetaNetX MNXR83385

39. Methylmalonyl Coenzyme A Decarboxylase (MMCD), EC 4.1.1.9
   proton + (S)-methylmalonyl-CoA(5-) => Carbon dioxide + Propanoyl-CoA  (cytoplasm)
   Genes: 6666666.58896.peg.1801 or 6666666.58896.peg.4705 or 6666666.58896.peg.1798
   MetaNetX MNXR74464

40. Phosphate acetyltransferase (PTA2), EC 2.3.1.8
   hydrogenphosphate + Propanoyl-CoA => Coenzyme A + Propanoyl phosphate  (cytoplasm)
   Genes: 6666666.58896.peg.3940
   MetaNetX MNXR4501

41. Propionate kinase (PPAKr), EC 2.7.2.1
   ADP + Propanoyl phosphate <=> ATP + Propionate  (cytoplasm)
   Genes: 6666666.58896.peg.3941
   MetaNetX MNXR4375

42. D-mannonate hydrolyase (MNNH), EC 4.2.1.8
   D-Mannonate => 2-Dehydro-3-deoxy-D-gluconate + Water  (cytoplasm)
   Genes: 6666666.58896.peg.1526 or 6666666.58896.peg.141
   MetaNetX MNXR3617

43. 2-Oxobutanoate formate lyase (OBTFL), EC 2.3.1.54
   2-Oxobutanoate + Coenzyme A => Formate + Propanoyl-CoA  (cytoplasm)
   Genes: 6666666.58896.peg.3153 or 6666666.58896.peg.5043
   MetaNetX MNXR3938

44. Phosphofructokinase (PFK_2), EC 2.7.1.11
   ATP + D-Tagatose 6-phosphate => ADP + proton + D-Tagatose 1,6-biphosphate  (cytoplasm)
   Genes: 6666666.58896.peg.2215 or 6666666.58896.peg.1162 or 6666666.58896.peg.3587
   MetaNetX MNXR4173

45. Phosphoglycolate Phosphatase (PGLYCP), EC 3.1.3.18
   2-phosphonatoglycolate(3-) + Water => glycolate + hydrogenphosphate  (cytoplasm)
   Genes: 6666666.58896.peg.4603 or 6666666.58896.peg.4465
   MetaNetX MNXR4193

46. L-rhamnose isomerase (RMI), EC 5.3.1.14
   L-Rhamnose <=> L-Rhamnulose  (cytoplasm)
   Genes: 6666666.58896.peg.4014
   MetaNetX MNXR4630

47. rhamnulokinase (RMK), EC 2.7.1.5
   ATP + L-Rhamnulose => ADP + proton + L-Rhamnulose 1-phosphate  (cytoplasm)
   Genes: 6666666.58896.peg.4013
   MetaNetX MNXR4631

48. sucrose hydrolyzing enzyme (SUCR), EC 3.2.1.26
   Water + Sucrose => D-Fructose + D-glucose  (cytoplasm)
   MetaNetX MNXR93687

49. Alpha, Alpha-Trehalase (TREH), EC 3.2.1.28
   Water + Trehalose => 2 D-glucose  (cytoplasm)
   KEGG R06103; MetaNetX MNXR95163

50. tartronate semialdehyde reductase (TRSARr), EC 1.1.1.60
   2-Hydroxy-3-oxopropanoate + proton + Nicotinamide adenine dinucleotide - reduced <=> D-glycerate + Nicotinamide adenine dinucleotide  (cytoplasm)
   MetaNetX MNXR5147

51. UDPglucose 4-Epimerase (UDPG4E), EC 5.1.3.2
   UDPglucose <=> UDP-D-galactose(2-)  (cytoplasm)
   Genes: 6666666.58896.peg.3083 or 6666666.58896.peg.655
   KEGG R00291; MetaNetX MNXR105057

52. UDPglucose-Hexose-1-Phosphate Uridylyltransferase (UGLT), EC 2.7.7.12
   D-galactopyranose 1-phosphate + UDPglucose <=> D-Glucose 1-phosphate + UDP-D-galactose(2-)  (cytoplasm)
   KEGG R00955; MetaNetX MNXR105090

53. Phosphoglucomutase (PGMT), EC 5.4.2.2, 5.4.2.5, 5.4.2.8
   D-Glucose 1-phosphate <=> D-Glucose 6-phosphate  (cytoplasm)
   Genes: 6666666.58896.peg.1649
   KEGG R08639; MetaNetX MNXR102548

54. xylose isomerase (XYLI1), EC 5.3.1.5
   aldehydo-D-xylose <=> D-xylulose  (cytoplasm)
   Genes: 6666666.58896.peg.839
   MetaNetX MNXR93714

55. Xylulokinase (XYLK), EC 2.7.1.17
   ATP + D-xylulose => ADP + proton + D-xylulose 5-phosphate(2-)  (cytoplasm)
   Genes: 6666666.58896.peg.4715 or 6666666.58896.peg.838
   KEGG R01639; MetaNetX MNXR105255

Genes: 6666666.58896.peg.3536, 6666666.58896.peg.2999, 6666666.58896.peg.3831, 6666666.58896.peg.711, 6666666.58896.peg.712, 6666666.58896.peg.4716, 6666666.58896.peg.3861, 6666666.58896.peg.3955, 6666666.58896.peg.34, 6666666.58896.peg.4652, 6666666.58896.peg.509, 6666666.58896.peg.2307, 6666666.58896.peg.373, 6666666.58896.peg.511, 6666666.58896.peg.3819, 6666666.58896.peg.2990, 6666666.58896.peg.2995, 6666666.58896.peg.2994, 6666666.58896.peg.1353, 6666666.58896.peg.1355, 6666666.58896.peg.1354, 6666666.58896.peg.2281, 6666666.58896.peg.3844, 6666666.58896.peg.4401, 6666666.58896.peg.3830, 6666666.58896.peg.276, 6666666.58896.peg.3346, 6666666.58896.peg.3276, 6666666.58896.peg.3645, 6666666.58896.peg.3348, 6666666.58896.peg.3046, 6666666.58896.peg.870, 6666666.58896.peg.3752, 6666666.58896.peg.4988, 6666666.58896.peg.2355, 6666666.58896.peg.2269, 6666666.58896.peg.4461, 6666666.58896.peg.4411, 6666666.58896.peg.3117, 6666666.58896.peg.3397, 6666666.58896.peg.1044, 6666666.58896.peg.2354, 6666666.58896.peg.1035, 6666666.58896.peg.3167, 6666666.58896.peg.3520, 6666666.58896.peg.483, 6666666.58896.peg.1733, 6666666.58896.peg.2867, 6666666.58896.peg.4434, 6666666.58896.peg.3570, 6666666.58896.peg.3933, 6666666.58896.peg.4439, 6666666.58896.peg.4319, 6666666.58896.peg.3521, 6666666.58896.peg.4430, 6666666.58896.peg.4526, 6666666.58896.peg.4428, 6666666.58896.peg.1734, 6666666.58896.peg.3304, 6666666.58896.peg.308, 6666666.58896.peg.4971, 6666666.58896.peg.1045, 6666666.58896.peg.1049, 6666666.58896.peg.3328, 6666666.58896.peg.3899, 6666666.58896.peg.798, 6666666.58896.peg.4017, 6666666.58896.peg.4123, 6666666.58896.peg.394, 6666666.58896.peg.1527, 6666666.58896.peg.142, 6666666.58896.peg.1801, 6666666.58896.peg.4705, 6666666.58896.peg.1798, 6666666.58896.peg.1797, 6666666.58896.peg.1526, 6666666.58896.peg.141, 6666666.58896.peg.3153, 6666666.58896.peg.5043, 6666666.58896.peg.2215, 6666666.58896.peg.1162, 6666666.58896.peg.3587, 6666666.58896.peg.4603, 6666666.58896.peg.4465, 6666666.58896.peg.1649, 6666666.58896.peg.3941, 6666666.58896.peg.3940, 6666666.58896.peg.371, 6666666.58896.peg.375, 6666666.58896.peg.4014, 6666666.58896.peg.4013, 6666666.58896.peg.4016, 6666666.58896.peg.872, 6666666.58896.peg.3083, 6666666.58896.peg.655, 6666666.58896.peg.839, 6666666.58896.peg.4715, 6666666.58896.peg.838